Methylglyoxal metabolism in Saccharomyces cerevisiae S288C
Subsystem of TFA model of The Consensus Genome-Scale Metabolic Model of Yeast (SchubertP/DeleteriousGenes), a genome-scale metabolic model of Saccharomyces cerevisiae S288C. It holds 9 reactions and 6 genes.

1. Putative aryl-alcohol dehydrogenase AAD3 (EC 1.1.1.-)
   NAD + 4-methylbenzyl alcohol <-> H+ + NADH + 4-methylbenzaldehyde  (cytoplasm)
   Genes: AAD3 or AAD4 or AAD10 or AAD14 or AAD15 or YPL088W

2. Putative aryl-alcohol dehydrogenase AAD3 (EC 1.1.1.-)
   NAD + 3-chlorobenzyl alcohol <-> H+ + NADH + 3-chlorobenzaldehyde  (cytoplasm)
   Genes: AAD3 or AAD4 or AAD10 or AAD14 or AAD15 or YPL088W

3. Putative aryl-alcohol dehydrogenase AAD3 (EC 1.1.1.-)
   NAD + 4-isopropylbenzyl alcohol <-> H+ + NADH + p-cumic aldehyde  (cytoplasm)
   Genes: AAD3 or AAD4 or AAD10 or AAD14 or AAD15 or YPL088W

4. Putative aryl-alcohol dehydrogenase AAD3 (EC 1.1.1.-)
   NAD + 3-methylbenzyl alcohol -> H+ + NADH + 3-methylbenzaldehyde + flux forward coupling for R_3MBZALDH  (cytoplasm)
   Genes: AAD3 or AAD4 or AAD10 or AAD14 or AAD15 or YPL088W

5. Putative aryl-alcohol dehydrogenase AAD3 (EC 1.1.1.-) (rev)
   H+ + NADH + 3-methylbenzaldehyde -> NAD + 3-methylbenzyl alcohol + flux reverse coupling for R_3MBZALDH  (cytoplasm)
   Genes: AAD3 or AAD4 or AAD10 or AAD14 or AAD15 or YPL088W

6. Benzyl alcohol:NAD+ oxidoreductase, EC 1.1.1.-
   NAD + benzyl alcohol -> H+ + NADH + benzaldehyde + flux forward coupling for R_BZALDH  (cytoplasm)
   Genes: AAD3 or AAD4 or AAD10 or AAD14 or AAD15 or YPL088W

7. Benzyl alcohol:NAD+ oxidoreductase (rev), EC 1.1.1.-
   H+ + NADH + benzaldehyde -> NAD + benzyl alcohol + flux reverse coupling for R_BZALDH  (cytoplasm)
   Genes: AAD3 or AAD4 or AAD10 or AAD14 or AAD15 or YPL088W

8. Putative aryl-alcohol dehydrogenase AAD3 (EC 1.1.1.-)
   NAD + 3-hydroxybenzyl alcohol -> H+ + NADH + 3-hydroxybenzaldehyde + flux forward coupling for R_r_4176  (cytoplasm)
   Genes: AAD3 or AAD4 or AAD10 or AAD14 or AAD15 or YPL088W

9. Putative aryl-alcohol dehydrogenase AAD3 (EC 1.1.1.-) (rev)
   H+ + NADH + 3-hydroxybenzaldehyde -> NAD + 3-hydroxybenzyl alcohol + flux reverse coupling for R_r_4176  (cytoplasm)
   Genes: AAD3 or AAD4 or AAD10 or AAD14 or AAD15 or YPL088W